One subsystem of Gut microbiome atlas model msp_1234, a genome-scale metabolic model of Parvimonas micra (metagenomic species pangenome msp_1234): 5 reactions.
The model file names no subsystems; reactions are grouped by the subsystem or pathway that their identifiers have in BiGG, VMH, KEGG or MetaCyc, so a group may be only a fragment of its pathway.

1. Glutathione:hydrogen-peroxide oxidoreductase, EC 1.11.1.9
   H2O2 + 2 GSH => 2 H2O + Oxidized glutathione  (cytosol)

2. glutathione hydralase (periplasmic), EC 2.3.2.2, 3.4.11.4
   H2O + GSH <=> L-Glutamate + Cys-Gly  (cytosol)

3. membrane alanyl aminopeptidase, EC 3.4.11.2, 3.4.11.1, 3.4.11.23, 3.4.13.3
   H2O + Cys-Gly <=> Glycine + L-Cysteine  (cytosol)

4. 2'-deoxyribonucleoside-diphosphate:tryparedoxin-disulfide, EC 1.17.4.1
   H2O + 2'-Deoxyribonucleoside diphosphate + Tryparedoxin disulfide => 2 H+ + Ribonucleoside diphosphate + Tryparedoxin  (cytosol)

5. 2'-deoxyribonucleoside-diphosphate:trypanothione-disulfide, EC 1.17.4.1
   TSH + Ribonucleoside diphosphate => H2O + TSST + 2'-Deoxyribonucleoside diphosphate  (cytosol)

Subsystem: Glutathione metabolism